KBase model GCF_000143965.1: Reactions with no subsystem (part 1 of 2)
Organism: Desulfarculus baarsii DSM 2075
196 reactions and 193 genes.

reaction | equation | compartment | EC | gene rule | PMID
FACOAL160(ISO) | ATP + CoA + fa6 => PPi + AMP + fa6coa | cytosol | 6.2.1.3 | DEBA_RS01930 and DEBA_RS00680 and DEBA_RS15975 and DEBA_RS08910 and DEBA_RS13685 and DEBA_RS05655 and DEBA_RS00015 and DEBA_RS08155 and DEBA_RS16265 and DEBA_RS06430 and DEBA_RS02895 and DEBA_RS00075 and DEBA_RS00735 and DEBA_RS01490 and DEBA_RS09510 and DEBA_RS15245 and DEBA_RS02530 | -
isohexadecanoyl-1-acylglycerol-3-phosphate O-acyltransferase | fa6coa + 1-isohexadecanoyl-sn-glycerol 3-phosphate => CoA + H+ + 1,2-diisohexadecanoyl-sn-glycerol 3-phosphate | cytosol | 2.3.1.51 | DEBA_RS05525 and DEBA_RS16575 | -
isohexadecanoyl-phosphatidate cytidylyltransferase | CTP + 1,2-diisohexadecanoyl-sn-glycerol 3-phosphate <=> PPi + H+ + CDP-1,2-diisohexadecanoylglycerol | cytosol | 2.7.7.41 | DEBA_RS03735 | -
isohexadecanoyl-CDPdiacylglycerol-serine O-phosphatidyltransferase | L-Serine + CDP-1,2-diisohexadecanoylglycerol => CMP + 2 H+ + Diisohexadecanoylphosphatidylserine | cytosol | 2.7.8.8 | DEBA_RS03770 | -
isohexadecanoyl-phosphatidylserine decarboxylase | 2 H+ + Diisohexadecanoylphosphatidylserine <=> CO2 + Diisohexadecanoylphosphatidylethanolamine | cytosol | 4.1.1.65 | DEBA_RS03765 | -
isohexadecanoyl-CDPdiacylglycerol:sn-glycerol-3-phosphate 3-phosphatidyltransferase | Glycerol-3-phosphate + CDP-1,2-diisohexadecanoylglycerol <=> CMP + Diisohexadecanoylphosphatidylglycerophosphate | cytosol | 2.7.8.5 | DEBA_RS09335 | -
isohexadecanoyl-Phosphatidylglycerophosphate phosphohydrolase | H2O + Diisohexadecanoylphosphatidylglycerophosphate => Phosphate + H+ + Diisohexadecanoylphosphatidylglycerol | cytosol | 3.1.3.27 | DEBA_RS08840 | -
isohexadecanoyl-glycerol-3-phosphate O-acyltransferase | Glycerol-3-phosphate + fa6coa => CoA + 1-isohexadecanoyl-sn-glycerol 3-phosphate | cytosol | 2.3.1.15 | DEBA_RS05385 and DEBA_RS11950 | -
14-methyl-pentadecanoyl-ACP:[acyl-carrier-protein] transferase | CoA + 2 H+ + 14-methyl-pentadecanoyl-ACP <=> fa6coa + ACP | cytosol | 2.3.1.0 | DEBA_RS09760 | -
[Acyl-carrier-protein] acetyltransferase | CoA + Myristoyl-ACP <=> Myristoyl-CoA + ACP | cytosol | - | DEBA_RS09760 | -
myristoyl-glycerol-3-phosphate O-acyltransferase | Glycerol-3-phosphate + Myristoyl-CoA => CoA + 1-tetradecanoyl-sn-glycerol 3-phosphate | cytosol | 2.3.1.15 | DEBA_RS05385 and DEBA_RS11950 | -
myristoyl-1-acylglycerol-3-phosphate O-acyltransferase | H+ + Myristoyl-CoA + 1-tetradecanoyl-sn-glycerol 3-phosphate => CoA + 1,2-ditetradecanoyl-sn-glycerol 3-phosphate | cytosol | 2.3.1.51 | DEBA_RS05525 and DEBA_RS16575 | -
stearyl-ACP:[acyl-carrier-protein] transferase | CoA + H+ + Octodecanoyl-ACP <=> strcoa + ACP | cytosol | 2.3.1.3 | DEBA_RS09760 | -
stearoyl-1-acylglycerol-3-phosphate O-acyltransferase | H+ + strcoa + 1-octadecanoyl-sn-glycerol 3-phosphate => CoA + 1,2-dioctadecanoyl-sn-glycerol 3-phosphate | cytosol | 2.3.1.51 | DEBA_RS05525 and DEBA_RS16575 | -
13-methyl-tetra-decanoyl-ACP:[acyl-carrier-protein] transferase | CoA + 2 H+ + 13-methyl-tetra-decanoyl-ACP <=> fa3coa + ACP | cytosol | 2.3.1.0 | DEBA_RS09760 | -
isopentadecanoyl-glycerol-3-phosphate O-acyltransferase | Glycerol-3-phosphate + fa3coa => CoA + 1-isopentadecanoyl-sn-glycerol 3-phosphate | cytosol | 2.3.1.15 | DEBA_RS05385 and DEBA_RS11950 | -
isopentadecanoyl-1-acylglycerol-3-phosphate O-acyltransferase | fa3coa + 1-isopentadecanoyl-sn-glycerol 3-phosphate => CoA + H+ + 1,2-diisopentadecanoyl-sn-glycerol 3-phosphate | cytosol | 2.3.1.51 | DEBA_RS05525 and DEBA_RS16575 | -
isopentadecanoyl-phosphatidate cytidylyltransferase | CTP + 1,2-diisopentadecanoyl-sn-glycerol 3-phosphate <=> PPi + H+ + CDP-1,2-diisopentadecanoylglycerol | cytosol | 2.7.7.41 | DEBA_RS03735 | -
isopentadecanoyl-CDPdiacylglycerol:sn-glycerol-3-phosphate 3-phosphatidyltransferase | Glycerol-3-phosphate + CDP-1,2-diisopentadecanoylglycerol <=> CMP + Diisopentadecanoylphosphatidylglycerophosphate | cytosol | 2.7.8.5 | DEBA_RS09335 | -
isopentadecanoyl-Phosphatidylglycerophosphate phosphohydrolase | H2O + Diisopentadecanoylphosphatidylglycerophosphate => Phosphate + H+ + Diisopentadecanoylphosphatidylglycerol | cytosol | 3.1.3.27 | DEBA_RS08840 | -
isopentadecanoyl-CDPdiacylglycerol-serine O-phosphatidyltransferase | L-Serine + CDP-1,2-diisopentadecanoylglycerol => CMP + 2 H+ + Diisopentadecanoylphosphatidylserine | cytosol | 2.7.8.8 | DEBA_RS03770 | -
isopentadecanoyl-phosphatidylserine decarboxylase | 2 H+ + Diisopentadecanoylphosphatidylserine <=> CO2 + Diisopentadecanoylphosphatidylethanolamine | cytosol | 4.1.1.65 | DEBA_RS03765 | -
2-methylbutanoyl-CoA:[acyl-carrier-protein] transferase | 2-Methylbutyryl-CoA + ACP <=> CoA + H+ + 2-methylbutyryl-ACP | cytosol | 2.3.1.0 | DEBA_RS09760 | -
4-methyl-3-oxo-hexanoyl-ACP:malonyl-[acyl-carrier-protein] C-acyltransferase (decarboxylating) | Malonyl-acyl-carrierprotein- + 2-methylbutyryl-ACP => CO2 + ACP + 4-methyl-3-oxo-hexanoyl-ACP | cytosol | 2.3.1.0 | DEBA_RS11920 and DEBA_RS06920 | -
2-methylpropionyl-CoA:[acyl-carrier-protein] transferase | Isobutyryl-CoA + ACP <=> CoA + H+ + isobutyryl-ACP | cytosol | 2.3.1.0 | DEBA_RS09760 | -
2-methylpropionyl-ACP:malonyl-[acyl-carrier-protein] C-acyltransferase (decarboxylating) | Malonyl-acyl-carrierprotein- + isobutyryl-ACP => CO2 + ACP + 4-methyl-3-oxo-pentanoyl-ACP | cytosol | 2.3.1.0 | DEBA_RS11920 and DEBA_RS06920 | -
14-methyl-hexa-decanoyl-ACP:[acyl-carrier-protein] transferase | CoA + 2 H+ + 14-methyl-hexa-decanoyl-ACP <=> fa12coa + ACP | cytosol | 2.3.1.0 | DEBA_RS09760 | -
anteisoheptadecanoyl-1-acylglycerol-3-phosphate O-acyltransferase | fa12coa + 1-anteisoheptadecanoyl-sn-glycerol 3-phosphate => CoA + H+ + 1,2-dianteisoheptadecanoyl-sn-glycerol 3-phosphate | cytosol | 2.3.1.51 | DEBA_RS05525 and DEBA_RS16575 | -
anteisoheptadecanoyl-phosphatidate cytidylyltransferase | CTP + 1,2-dianteisoheptadecanoyl-sn-glycerol 3-phosphate <=> PPi + H+ + CDP-1,2-dianteisoheptadecanoylglycerol | cytosol | 2.7.7.41 | DEBA_RS03735 | -
anteisoheptadecanoyl-CDPdiacylglycerol-serine O-phosphatidyltransferase | L-Serine + CDP-1,2-dianteisoheptadecanoylglycerol => CMP + 2 H+ + Dianteisoheptadecanoylphosphatidylserine | cytosol | 2.7.8.8 | DEBA_RS03770 | -
anteisoheptadecanoyl-phosphatidylserine decarboxylase | 2 H+ + Dianteisoheptadecanoylphosphatidylserine <=> CO2 + Dianteisoheptadecanoylphosphatidylethanolamine | cytosol | 4.1.1.65 | DEBA_RS03765 | -
GramNegativeBiomass auto biomass | 35.5403 H2O + 40.1102 ATP + 0.00309647 NAD + 0.00309647 NADP + 0.00309647 CoA + 0.00309647 FAD + 0.00309647 Pyridoxal phosphate + 0.00309647 S-Adenosyl-L-methionine + 0.219088 L-Glutamate + 0.00309647 Heme + 0.00309647 Mn2+ + 0.50987 Glycine + 0.00309647 Zn2+ + 0.427934 L-Alanine + 0.135407 GTP + 0.285438 L-Lysine + 0.200831 L-Aspartate + 0.00309647 GSH + 0.00309647 Sulfate + 0.246697 L-Arginine + 0.0841036 CTP + 0.219088 L-Glutamine + 0.179456 L-Serine + 0.00309647 TPP + 0.00309647 Cu2+ + 0.127801 L-Methionine + 0.0908319 UTP + 0.00309647 Ca2+ + 0.0472019 L-Tryptophan + 0.154519 L-Phenylalanine + 0.120677 L-Tyrosine + 0.0761465 L-Cysteine + 0.00309647 Tetrahydrofolate + 0.00309647 Cl- + 0.375389 L-Leucine + 0.0109884 dATP + 0.00309647 Putrescine + 0.0792636 L-Histidine + 0.184355 L-Proline + 0.200831 L-Asparagine + 0.00309647 Co2+ + 0.352233 L-Valine + 0.211073 L-Threonine + 0.00309647 Calomide + 0.00309647 10-Formyltetrahydrofolate + 0.00309647 K+ + 0.00309647 Riboflavin + 0.0210477 dGTP + 0.00309647 Mg + 0.00309647 Spermidine + 0.241799 L-Isoleucine + 0.00309647 5-Methyltetrahydrofolate + 0.0210477 dCTP + 0.0109884 TTP + 0.00309647 Siroheme + 0.0250106 Bactoprenyl diphosphate + 0.00309647 Fe2+ + 0.00309647 fe3 + 0.00309647 ACP + 0.00309647 2-Demethylmenaquinone 8 + 0.0250106 core oligosaccharide lipid A + 0.00309647 Menaquinone 8 + 0.010648 phosphatidylethanolamine dioctadecanoyl + 0.010648 Phosphatidylglycerol dioctadecanoyl + 0.00309647 Ubiquinone-8 + 0.0250106 Peptidoglycan polymer (n subunits) + 0.010648 Diisoheptadecanoylphosphatidylethanolamine + 0.010648 Dianteisoheptadecanoylphosphatidylethanolamine + 0.010648 Diisoheptadecanoylphosphatidylglycerol + 0.010648 Dianteisoheptadecanoylphosphatidylglycerol + 0.010648 Stearoylcardiolipin (B. subtilis) + 0.010648 Isoheptadecanoylcardiolipin (B. subtilis) + 0.010648 Anteisoheptadecanoylcardiolipin (B. subtilis) + Protein biosynthesis + DNA replication + RNA transcription => 40 ADP + 39.9969 Phosphate + 0.48459 PPi + 40 H+ + 0.00309647 Dimethylbenzimidazole + 0.00309647 Cobinamide + Biomass + 0.00309647 apo-ACP + 0.0250106 Peptidoglycan polymer (n-1 subunits) | cytosol | - | - | -
Teichoic acid (glucose substituted) export | Prenol-45n teichoic acid-glucose substituted + Peptidoglycan polymer (n-1 subunits) <=> H+ + Undecaprenylphosphate + glycerol teichoic acid (n=45), linked, glucose substituted | cytosol | 3.6.3.40 | DEBA_RS02270 | -
Teichoic acid (unsubstituted) export | Prenol-45n teichoic acid + Peptidoglycan polymer (n-1 subunits) <=> H+ + Undecaprenylphosphate + glycerol teichoic acid (n=45), linked, unsubstituted | cytosol | 3.6.3.40 | DEBA_RS02270 | -
Teichoic acid (D-alanine substituted) export | Prenol-45n teichoic acid-alanine substituted + Peptidoglycan polymer (n-1 subunits) <=> H+ + Undecaprenylphosphate + glycerol teichoic acid (n=45), linked, D-ala substituted | cytosol | 3.6.3.40 | DEBA_RS02270 | -
Peptidoglycan subunit synthesis | Undecaprenyl-diphospho-N-acetylmuramoyl--N-acetylglucosamine-L-ala-D-glu-meso-2-6-diaminopimeloyl-D-ala-D-ala + Peptidoglycan polymer (n-1 subunits) <=> Bactoprenyl diphosphate + Peptidoglycan polymer (n subunits) | cytosol | - | DEBA_RS05870 and DEBA_RS13665 | -
anteisoheptadecanoyl-CDPdiacylglycerol:sn-glycerol-3-phosphate 3-phosphatidyltransferase | Glycerol-3-phosphate + CDP-1,2-dianteisoheptadecanoylglycerol <=> CMP + Dianteisoheptadecanoylphosphatidylglycerophosphate | cytosol | 2.7.8.5 | DEBA_RS09335 | -
anteisoheptadecanoyl-Phosphatidylglycerophosphate phosphohydrolase | H2O + Dianteisoheptadecanoylphosphatidylglycerophosphate => Phosphate + H+ + Dianteisoheptadecanoylphosphatidylglycerol | cytosol | 3.1.3.27 | DEBA_RS08840 | -
anteisoheptadecanoyl-cardiolipin synthase | 2 Dianteisoheptadecanoylphosphatidylglycerol => Glycerol + Anteisoheptadecanoylcardiolipin (B. subtilis) | cytosol | - | - | -
anteisoheptadecanoyl-glycerol-3-phosphate O-acyltransferase | Glycerol-3-phosphate + fa12coa => CoA + 1-anteisoheptadecanoyl-sn-glycerol 3-phosphate | cytosol | 2.3.1.15 | DEBA_RS05385 and DEBA_RS11950 | -
12-methyl-tetra-decanoyl-ACP:[acyl-carrier-protein] transferase | CoA + 2 H+ + 12-methyl-tetra-decanoyl-ACP <=> fa4coa + ACP | cytosol | 2.3.1.0 | DEBA_RS09760 | -
anteisopentadecanoyl-glycerol-3-phosphate O-acyltransferase | Glycerol-3-phosphate + fa4coa => CoA + 1-anteisopentadecanoyl-sn-glycerol 3-phosphate | cytosol | 2.3.1.15 | DEBA_RS05385 and DEBA_RS11950 | -
anteisopentadecanoyl-1-acylglycerol-3-phosphate O-acyltransferase | fa4coa + 1-anteisopentadecanoyl-sn-glycerol 3-phosphate => CoA + H+ + 1,2-dianteisopentadecanoyl-sn-glycerol 3-phosphate | cytosol | 2.3.1.51 | DEBA_RS05525 and DEBA_RS16575 | -
anteisopentadecanoyl-phosphatidate cytidylyltransferase | CTP + 1,2-dianteisopentadecanoyl-sn-glycerol 3-phosphate <=> PPi + H+ + CDP-1,2-dianteisopentadecanoylglycerol | cytosol | 2.7.7.41 | DEBA_RS03735 | -
anteisopentadecanoyl-CDPdiacylglycerol-serine O-phosphatidyltransferase | L-Serine + CDP-1,2-dianteisopentadecanoylglycerol => CMP + 2 H+ + Dianteisopentadecanoylphosphatidylserine | cytosol | 2.7.8.8 | DEBA_RS03770 | -
anteisopentadecanoyl-phosphatidylserine decarboxylase | 2 H+ + Dianteisopentadecanoylphosphatidylserine <=> CO2 + Dianteisopentadecanoylphosphatidylethanolamine | cytosol | 4.1.1.65 | DEBA_RS03765 | -
anteisopentadecanoyl-CDPdiacylglycerol:sn-glycerol-3-phosphate 3-phosphatidyltransferase | Glycerol-3-phosphate + CDP-1,2-dianteisopentadecanoylglycerol <=> CMP + Dianteisopentadecanoylphosphatidylglycerophosphate | cytosol | 2.7.8.5 | DEBA_RS09335 | -
anteisopentadecanoyl-Phosphatidylglycerophosphate phosphohydrolase | H2O + Dianteisopentadecanoylphosphatidylglycerophosphate => Phosphate + H+ + Dianteisopentadecanoylphosphatidylglycerol | cytosol | 3.1.3.27 | DEBA_RS08840 | -
12-methyl-tridecanoyl-ACP:[acyl-carrier-protein] transferase | CoA + 2 H+ + 12-methyl-tridecanoyl-ACP <=> fa1coa + ACP | cytosol | 2.3.1.0 | DEBA_RS09760 | -
isotetradecanoyl-1-acylglycerol-3-phosphate O-acyltransferase | fa1coa + 1-isotetradecanoyl-sn-glycerol 3-phosphate => CoA + H+ + 1,2-diisotetradecanoyl-sn-glycerol 3-phosphate | cytosol | 2.3.1.51 | DEBA_RS05525 and DEBA_RS16575 | -
isotetradecanoyl-phosphatidate cytidylyltransferase | CTP + 1,2-diisotetradecanoyl-sn-glycerol 3-phosphate <=> PPi + H+ + CDP-1,2-diisotetradecanoylglycerol | cytosol | 2.7.7.41 | DEBA_RS03735 | -
isotetradecanoyl-CDPdiacylglycerol-serine O-phosphatidyltransferase | L-Serine + CDP-1,2-diisotetradecanoylglycerol => CMP + 2 H+ + Diisotetradecanoylphosphatidylserine | cytosol | 2.7.8.8 | DEBA_RS03770 | -
isotetradecanoyl-phosphatidylserine decarboxylase | 2 H+ + Diisotetradecanoylphosphatidylserine <=> CO2 + Diisotetradecanoylphosphatidylethanolamine | cytosol | 4.1.1.65 | DEBA_RS03765 | -
isotetradecanoyl-CDPdiacylglycerol:sn-glycerol-3-phosphate 3-phosphatidyltransferase | Glycerol-3-phosphate + CDP-1,2-diisotetradecanoylglycerol <=> CMP + Diisotetradecanoylphosphatidylglycerophosphate | cytosol | 2.7.8.5 | DEBA_RS09335 | -
isotetradecanoyl-Phosphatidylglycerophosphate phosphohydrolase | H2O + Diisotetradecanoylphosphatidylglycerophosphate => Phosphate + H+ + Diisotetradecanoylphosphatidylglycerol | cytosol | 3.1.3.27 | DEBA_RS08840 | -
isotetradecanoyl-glycerol-3-phosphate O-acyltransferase | Glycerol-3-phosphate + fa1coa => CoA + 1-isotetradecanoyl-sn-glycerol 3-phosphate | cytosol | 2.3.1.15 | DEBA_RS05385 and DEBA_RS11950 | -
15-methyl-hexa-decanoyl-ACP:[acyl-carrier-protein] transferase | CoA + 2 H+ + 15-methyl-hexa-decanoyl-ACP <=> fa11coa + ACP | cytosol | 2.3.1.0 | DEBA_RS09760 | -
isoheptadecanoyl-glycerol-3-phosphate O-acyltransferase | Glycerol-3-phosphate + fa11coa => CoA + 1-isoheptadecanoyl-sn-glycerol 3-phosphate | cytosol | 2.3.1.15 | DEBA_RS05385 and DEBA_RS11950 | -
isoheptadecanoyl-1-acylglycerol-3-phosphate O-acyltransferase | fa11coa + 1-isoheptadecanoyl-sn-glycerol 3-phosphate => CoA + H+ + 1,2-diisoheptadecanoyl-sn-glycerol 3-phosphate | cytosol | 2.3.1.51 | DEBA_RS05525 and DEBA_RS16575 | -
isoheptadecanoyl-phosphatidate cytidylyltransferase | CTP + 1,2-diisoheptadecanoyl-sn-glycerol 3-phosphate <=> PPi + H+ + CDP-1,2-diisoheptadecanoylglycerol | cytosol | 2.7.7.41 | DEBA_RS03735 | -
isoheptadecanoyl-CDPdiacylglycerol-serine O-phosphatidyltransferase | L-Serine + CDP-1,2-diisoheptadecanoylglycerol => CMP + 2 H+ + Diisoheptadecanoylphosphatidylserine | cytosol | 2.7.8.8 | DEBA_RS03770 | -
isoheptadecanoyl-phosphatidylserine decarboxylase | 2 H+ + Diisoheptadecanoylphosphatidylserine <=> CO2 + Diisoheptadecanoylphosphatidylethanolamine | cytosol | 4.1.1.65 | DEBA_RS03765 | -
isoheptadecanoyl-CDPdiacylglycerol:sn-glycerol-3-phosphate 3-phosphatidyltransferase | Glycerol-3-phosphate + CDP-1,2-diisoheptadecanoylglycerol <=> CMP + Diisoheptadecanoylphosphatidylglycerophosphate | cytosol | 2.7.8.5 | DEBA_RS09335 | -
isoheptadecanoyl-Phosphatidylglycerophosphate phosphohydrolase | H2O + Diisoheptadecanoylphosphatidylglycerophosphate => Phosphate + H+ + Diisoheptadecanoylphosphatidylglycerol | cytosol | 3.1.3.27 | DEBA_RS08840 | -
isoheptadecanoyl-cardiolipin synthase | 2 Diisoheptadecanoylphosphatidylglycerol => Glycerol + Isoheptadecanoylcardiolipin (B. subtilis) | cytosol | - | - | -
3-methylbutanoyl-CoA:[acyl-carrier-protein] transferase | Isovaleryl-CoA + ACP <=> CoA + H+ + isovaleryl-ACP | cytosol | 2.3.1.0 | DEBA_RS09760 | -
3-methylbutanoyl-ACP:malonyl-[acyl-carrier-protein] C-acyltransferase (decarboxylating) | Malonyl-acyl-carrierprotein- + isovaleryl-ACP => CO2 + ACP + 5-methyl-3-oxo-hexanoyl-ACP | cytosol | 2.3.1.0 | DEBA_RS11920 and DEBA_RS06920 | -
5-methyl-3-oxo-hexanoyl-ACP:NADP+ oxidoreductase | NADPH + H+ + 5-methyl-3-oxo-hexanoyl-ACP <=> NADP + 5-methyl-3-hydroxy-hexanoyl-ACP | cytosol | 1.1.1.0 | DEBA_RS05555 and DEBA_RS00595 and DEBA_RS09840 and DEBA_RS14860 and DEBA_RS07150 and DEBA_RS11930 | -
5-methyl-3-hydroxy-hexanoyl-ACP hydro-lyase | 5-methyl-3-hydroxy-hexanoyl-ACP => H2O + 5-methyl-trans-hex-2-enoyl-ACP | cytosol | 4.2.1.0 | - | -
5-methyl-trans-hex-2-enoyl-ACP:NADP+ oxidoreductase (A-specific) | NADPH + H+ + 5-methyl-trans-hex-2-enoyl-ACP => NADP + 5-methyl-hexanoyl-ACP | cytosol | 1.3.1.0 | - | -
5-methyl-hexanoyl-ACP:malonyl-[acyl-carrier-protein] C-acyltransferase (decarboxylating) | Malonyl-acyl-carrierprotein- + 5-methyl-hexanoyl-ACP => CO2 + ACP + 7-methyl-3-oxo-octanoyl-ACP | cytosol | 2.3.1.0 | DEBA_RS11920 and DEBA_RS06920 | -
7-methyl-3-oxo-octanoyl-ACP:NADP+ oxidoreductase | NADPH + H+ + 7-methyl-3-oxo-octanoyl-ACP <=> NADP + 7-methyl-3-hydroxy-octanoyl-ACP | cytosol | 1.1.1.0 | DEBA_RS05555 and DEBA_RS00595 and DEBA_RS09840 and DEBA_RS14860 and DEBA_RS07150 and DEBA_RS11930 | -
7-methyl-3-hydroxy-octanoyl-ACP hydro-lyase | 7-methyl-3-hydroxy-octanoyl-ACP => H2O + 7-methyl-trans-oct-2-enoyl-ACP | cytosol | 4.2.1.0 | - | -
7-methyl-trans-oct-2-enoyl-ACP:NADP+ oxidoreductase (A-specific) | NADPH + H+ + 7-methyl-trans-oct-2-enoyl-ACP => NADP + 7-methyl-octanoyl-ACP | cytosol | 1.3.1.0 | - | -
7-methyl-octanoyl-ACP:malonyl-[acyl-carrier-protein] C-acyltransferase (decarboxylating) | Malonyl-acyl-carrierprotein- + 7-methyl-octanoyl-ACP => CO2 + ACP + 9-methyl-3-oxo-decanoyl-ACP | cytosol | 2.3.1.0 | DEBA_RS11920 and DEBA_RS06920 | -
9-methyl-3-oxo-decanoyl-ACP:NADP+ oxidoreductase | NADPH + H+ + 9-methyl-3-oxo-decanoyl-ACP <=> NADP + 9-methyl-3-hydroxy-decanoyl-ACP | cytosol | 1.1.1.0 | DEBA_RS05555 and DEBA_RS00595 and DEBA_RS09840 and DEBA_RS14860 and DEBA_RS07150 and DEBA_RS11930 | -
9-methyl-3-hydroxy-decanoyl-ACP hydro-lyase | 9-methyl-3-hydroxy-decanoyl-ACP => H2O + 9-methyl-trans-dec-2-enoyl-ACP | cytosol | 4.2.1.0 | - | -
9-methyl-trans-dec-2-enoyl-ACP:NAD+ oxidoreductase (A-specific) | NADH + H+ + 9-methyl-trans-dec-2-enoyl-ACP => NAD + 9-methyl-decanoyl-ACP | cytosol | 1.3.1.0 | - | -
9-methyl-decanoyl-ACP:malonyl-[acyl-carrier-protein] C-acyltransferase (decarboxylating) | Malonyl-acyl-carrierprotein- + 9-methyl-decanoyl-ACP => CO2 + ACP + 11-methyl-3-oxo-dodecanoyl-ACP | cytosol | 2.3.1.0 | DEBA_RS11920 and DEBA_RS06920 | -
11-methyl-3-oxo-dodecanoyl-ACP:NADP+ oxidoreductase | NADPH + H+ + 11-methyl-3-oxo-dodecanoyl-ACP <=> NADP + 11-methyl-3-hydroxy-dodecanoyl-ACP | cytosol | 1.1.1.0 | DEBA_RS05555 and DEBA_RS00595 and DEBA_RS09840 and DEBA_RS14860 and DEBA_RS07150 and DEBA_RS11930 | -
11-methyl-3-hydroxy-dodecanoyl-ACP hydro-lyase | 11-methyl-3-hydroxy-dodecanoyl-ACP => H2O + 11-methyl-trans-dodec-2-enoyl-ACP | cytosol | 4.2.1.0 | - | -
11-methyl-trans-dodec-2-enoyl-ACP:NAD+ oxidoreductase (A-specific) | NADH + H+ + 11-methyl-trans-dodec-2-enoyl-ACP => NAD + 11-methyl-dodecanoyl-ACP | cytosol | 1.3.1.0 | - | -
11-methyl-dodecanoyl-ACP:malonyl-[acyl-carrier-protein] C-acyltransferase (decarboxylating) | Malonyl-acyl-carrierprotein- + 11-methyl-dodecanoyl-ACP => CO2 + ACP + 13-methyl-3-oxo-tetra-decanoyl-ACP | cytosol | 2.3.1.0 | DEBA_RS11920 and DEBA_RS06920 | -
13-methyl-3-oxo-tetra-decanoyl-ACP:NADP+ oxidoreductase | NADPH + H+ + 13-methyl-3-oxo-tetra-decanoyl-ACP <=> NADP + 13-methyl-3-hydroxy-tetra-decanoyl-ACP | cytosol | 1.1.1.0 | DEBA_RS05555 and DEBA_RS00595 and DEBA_RS09840 and DEBA_RS14860 and DEBA_RS07150 and DEBA_RS11930 | -
13-methyl-3-hydroxy-tetra-decanoyl-ACP hydro-lyase | 13-methyl-3-hydroxy-tetra-decanoyl-ACP => H2O + 13-methyl-trans-tetra-dec-2-enoyl-ACP | cytosol | 4.2.1.0 | - | -
13-methyl-trans-tetra-dec-2-enoyl-ACP:NAD+ oxidoreductase (A-specific) | NADH + H+ + 13-methyl-trans-tetra-dec-2-enoyl-ACP => NAD + 13-methyl-tetra-decanoyl-ACP | cytosol | 1.3.1.0 | - | -
13-methyl-tetra-decanoyl-ACP:malonyl-[acyl-carrier-protein] C-acyltransferase (decarboxylating) | Malonyl-acyl-carrierprotein- + 13-methyl-tetra-decanoyl-ACP => CO2 + ACP + 15-methyl-3-oxo-hexa-decanoyl-ACP | cytosol | 2.3.1.0 | DEBA_RS11920 and DEBA_RS06920 | -
15-methyl-3-oxo-hexa-decanoyl-ACP:NADP+ oxidoreductase | NADPH + H+ + 15-methyl-3-oxo-hexa-decanoyl-ACP <=> NADP + 15-methyl-3-hydroxy-hexa-decanoyl-ACP | cytosol | 1.1.1.0 | DEBA_RS05555 and DEBA_RS00595 and DEBA_RS09840 and DEBA_RS14860 and DEBA_RS07150 and DEBA_RS11930 | -
15-methyl-3-hydroxy-hexa-decanoyl-ACP hydro-lyase | 15-methyl-3-hydroxy-hexa-decanoyl-ACP => H2O + 15-methyl-trans-hexa-dec-2-enoyl-ACP | cytosol | 4.2.1.0 | - | -
15-methyl-trans-hexa-dec-2-enoyl-ACP:NADP+ oxidoreductase (A-specific) | NADPH + H+ + 15-methyl-trans-hexa-dec-2-enoyl-ACP => NADP + 15-methyl-hexa-decanoyl-ACP | cytosol | 1.3.1.0 | - | -
4-methyl-3-oxo-pentanoyl-ACP:NADP+ oxidoreductase | NADPH + H+ + 4-methyl-3-oxo-pentanoyl-ACP <=> NADP + 4-methyl-3-hydroxy-pentanoyl-ACP | cytosol | 1.1.1.0 | DEBA_RS05555 and DEBA_RS00595 and DEBA_RS09840 and DEBA_RS14860 and DEBA_RS07150 and DEBA_RS11930 | -
4-methyl-3-oxo-hexanoyl-ACP:NADP+ oxidoreductase | NADPH + H+ + 4-methyl-3-oxo-hexanoyl-ACP <=> NADP + 4-methyl-3-hydroxy-hexanoyl-ACP | cytosol | 1.1.1.0 | DEBA_RS05555 and DEBA_RS00595 and DEBA_RS09840 and DEBA_RS14860 and DEBA_RS07150 and DEBA_RS11930 | -
4-methyl-3-hydroxy-hexanoyl-ACP hydro-lyase | 4-methyl-3-hydroxy-hexanoyl-ACP => H2O + 4-methyl-trans-hex-2-enoyl-ACP | cytosol | 4.2.1.0 | - | -
4-methyl-trans-hex-2-enoyl-ACP:NADP+ oxidoreductase (A-specific) | NADPH + H+ + 4-methyl-trans-hex-2-enoyl-ACP => NADP + 4-methyl-hexanoyl-ACP | cytosol | 1.3.1.0 | - | -
4-methyl-hexanoyl-ACP:malonyl-[acyl-carrier-protein] C-acyltransferase (decarboxylating) | Malonyl-acyl-carrierprotein- + 4-methyl-hexanoyl-ACP => CO2 + ACP + 6-methyl-3-oxo-octanoyl-ACP | cytosol | 2.3.1.0 | DEBA_RS11920 and DEBA_RS06920 | -